Cofactor and Prosthetic Group Biosynthesis in an organism or community that the file does not name
Subsystem of SRR9222212.asm1 (Gibbons-Lab/2021_microbiome_course_data), a genome-scale metabolic model of an organism or community that the file does not name. It holds 87 reactions and 61 genes.
The model file names no subsystems; reactions are grouped by the subsystem or pathway that their identifiers have in BiGG, VMH, KEGG or MetaCyc, so a group may be only a fragment of its pathway.

1. 4-aminobenzoate synthase, EC 4.1.3.38
   4-amino-4-deoxychorismate => 4-Aminobenzoate + H+ + Pyruvate  (cytosol)
   Genes: k141_55_100
   Rhea 16201, 16202; KEGG R05553; MetaNetX MNXR95436

2. Dihydropteroate synthase, EC 2.5.1.15
   4-Aminobenzoate + 6-hydroxymethyl-dihydropterin pyrophosphate => Dihydropteroate + Diphosphate  (cytosol)
   Rhea 19949, 19950; KEGG R03067; MetaNetX MNXR140085

3. Dihydrofolate synthase, EC 6.3.2.12, 6.3.2.17
   ATP + Dihydropteroate + L-Glutamate => ADP + 7,8-Dihydrofolate + H+ + Phosphate  (cytosol)
   Genes: k141_192_4
   Rhea 23584, 23585; KEGG R02237; MetaNetX MNXR140043

4. Dihydrofolate reductase, EC 1.5.1.3
   7,8-Dihydrofolate + H+ + NADPH <=> NADP+ + 5,6,7,8-Tetrahydrofolate  (cytosol)
   Genes: k141_78_14
   Rhea 15009, 15010; KEGG R00939; MetaNetX MNXR97401

5. 1-deoxy-D-xylulose 5-phosphate synthase, EC 2.2.1.7
   Glyceraldehyde 3-phosphate + H+ + Pyruvate => CO2 + 1-deoxy-D-xylulose 5-phosphate  (cytosol)
   Genes: k141_55_42
   Rhea 12605, 12606; KEGG R05636; MetaNetX MNXR97831

6. 1-deoxy-D-xylulose reductoisomerase, EC 1.1.1.267
   1-deoxy-D-xylulose 5-phosphate + H+ + NADPH => 2-C-methyl-D-erythritol 4-phosphate + NADP+  (cytosol)
   Genes: k141_245_10
   Rhea 13717, 13718; KEGG R05688; MetaNetX MNXR97830

7. 2-C-methyl-D-erythritol 4-phosphate cytidylyltransferase, EC 2.7.7.60
   2-C-methyl-D-erythritol 4-phosphate + CTP + H+ => 4-(cytidine 5'-diphospho)-2-C-methyl-D-erythritol + Diphosphate  (cytosol)
   Genes: k141_54_7
   Rhea 13429, 13430; KEGG R05633; MetaNetX MNXR96807

8. 4-(cytidine 5'-diphospho)-2-C-methyl-D-erythritol kinase, EC 2.7.1.148
   4-(cytidine 5'-diphospho)-2-C-methyl-D-erythritol + ATP => 2-phospho-4-(cytidine 5'-diphospho)-2-C-methyl-D-erythritol + ADP + H+  (cytosol)
   Genes: k141_253_29
   Rhea 18437, 18438; KEGG R05634; MetaNetX MNXR96558

9. 2-C-methyl-D-erythritol 2,4-cyclodiphosphate synthase, EC 4.6.1.12
   2-phospho-4-(cytidine 5'-diphospho)-2-C-methyl-D-erythritol => 2-C-methyl-D-erythritol 2,4-cyclodiphosphate + CMP  (cytosol)
   Genes: k141_54_7
   Rhea 23864, 23865; KEGG R05637; MetaNetX MNXR101424

10. 2C-methyl-D-erythritol 2,4 cyclodiphosphate dehydratase
   2-C-methyl-D-erythritol 2,4-cyclodiphosphate + NADH => 1-hydroxy-2-methyl-2-(E)-butenyl 4-diphosphate + H2O + NAD+  (cytosol)
   Genes: k141_245_8
   MetaNetX MNXR101448

11. 1-hydroxy-2-methyl-2-(E)-butenyl 4-diphosphate reductase (dmpp), EC 1.17.1.2
   1-hydroxy-2-methyl-2-(E)-butenyl 4-diphosphate + H+ + NADH => Dimethylallyl diphosphate + H2O + NAD+  (cytosol)
   Genes: k141_78_10
   MetaNetX MNXR97524

12. Dimethylallyltranstransferase, EC 2.5.1.1
   Dimethylallyl diphosphate + Isopentenyl diphosphate => Geranyl diphosphate + Diphosphate  (cytosol)
   Genes: k141_55_44
   Rhea 22408, 22409; KEGG R01658; MetaNetX MNXR97512

13. Geranyltranstransferase, EC 2.5.1.10
   Geranyl diphosphate + Isopentenyl diphosphate => Farnesyl diphosphate + Diphosphate  (cytosol)
   Genes: k141_245_12 or k141_55_44
   Rhea 19361, 19362; KEGG R02003; MetaNetX MNXR99634

14. Octaprenyl pyrophosphate synthase, EC 2.5.1.90
   Farnesyl diphosphate + 5 Isopentenyl diphosphate => All-trans-Octaprenyl diphosphate + 5 Diphosphate  (cytosol)
   Rhea 27798, 27799; KEGG R09248; MetaNetX MNXR102153

15. 1,4-dihydroxy-2-naphthoate octaprenyltransferase
   1,4-Dihydroxy-2-naphthoate + All-trans-Octaprenyl diphosphate => 2-Demethylmenaquinone 8 + CO2 + H+ + Diphosphate  (cytosol)
   MetaNetX MNXR97406

16. Undecaprenyl diphosphate synthase, EC 2.5.1.31
   Farnesyl diphosphate + 8 Isopentenyl diphosphate + H+ => 8 Diphosphate + Undecaprenyl diphosphate  (cytosol)
   Genes: k141_245_12
   MetaNetX MNXR105043

17. 1-hydroxy-2-methyl-2-(E)-butenyl 4-diphosphate reductase (ipdp), EC 1.17.1.2
   1-hydroxy-2-methyl-2-(E)-butenyl 4-diphosphate + H+ + NADH => H2O + Isopentenyl diphosphate + NAD+  (cytosol)
   Genes: k141_78_10
   MetaNetX MNXR100874

18. Pyridoxine 5'-phosphate synthase
   1-deoxy-D-xylulose 5-phosphate + NAD+ + O-Phospho-4-hydroxy-L-threonine => CO2 + 2 H2O + H+ + NADH + Pyridoxine 5'-phosphate + Phosphate  (cytosol)
   Genes: k141_187_22
   MetaNetX MNXR102439

19. Pyridoxine 5'-phosphate oxidase, EC 1.4.3.5
   O2 + Pyridoxine 5'-phosphate => Hydrogen peroxide + Pyridoxal 5'-phosphate  (cytosol)
   Genes: k141_181_25
   Rhea 15149, 15150; KEGG R00278; MetaNetX MNXR102438

20. D-alanine transaminase
   D-Alanine + Pyridoxal 5'-phosphate => Pyridoxamine 5'-phosphate + Pyruvate  (cytosol)
   Genes: k141_168_9
   Rhea 28562, 28563; KEGG R01147; MetaNetX MNXR95697

21. Pyridoxamine 5'-phosphate oxidase, EC 1.4.3.5
   H2O + O2 + Pyridoxamine 5'-phosphate => Hydrogen peroxide + Ammonium + Pyridoxal 5'-phosphate  (cytosol)
   Genes: k141_181_25
   Rhea 15817, 15818; KEGG R00277; MetaNetX MNXR103355

22. Alanine transaminase
   L-Alanine + Pyridoxal 5'-phosphate => Pyridoxamine 5'-phosphate + Pyruvate  (cytosol)
   Genes: k141_168_9
   Rhea 30023, 30024; MetaNetX MNXR95699

23. Pyridoxal 5-phosphate phosphatase, EC 3.1.3.74
   H2O + Pyridoxal 5'-phosphate => Phosphate + Pyridoxal  (cytosol)
   Genes: k141_194_14
   Rhea 20533, 20534; KEGG R00173; MetaNetX MNXR103368

24. Pyridoxal 5-phosphate synthase, EC 4.3.3.6
   Glyceraldehyde 3-phosphate + L-Glutamine + D-Ribulose 5-phosphate <=> L-Glutamate + 3 H2O + H+ + Phosphate + Pyridoxal 5'-phosphate  (cytosol)
   KEGG R07456; MetaNetX MNXR103369

25. Glutamyl-tRNA synthetase, EC 6.1.1.17, 6.1.1.24
   ATP + L-Glutamate + TRNA (Glu) => AMP + L-Glutamyl-tRNA(Glu) + Diphosphate  (cytosol)
   Genes: k141_143_18
   KEGG R05578; MetaNetX MNXR100295

26. Glutamyl-tRNA reductase, EC 1.2.1.70
   L-Glutamyl-tRNA(Glu) + H+ + NADPH => L-Glutamate 1-semialdehyde + NADP+ + TRNA (Glu)  (cytosol)
   KEGG R04109; MetaNetX MNXR100294

27. Glutamate-1-semialdehyde aminotransferase, EC 5.4.3.8
   L-Glutamate 1-semialdehyde <=> 5-Amino-4-oxopentanoate  (cytosol)
   Rhea 14265, 14266; KEGG R02272; MetaNetX MNXR99850

28. Porphobilinogen synthase, EC 4.2.1.24
   2 5-Amino-4-oxopentanoate => 2 H2O + H+ + Porphobilinogen  (cytosol)
   Rhea 24064, 24065; KEGG R00036; MetaNetX MNXR103095

29. O-Phospho-4-hydroxy-L-threonine:2-oxoglutarate aminotransferase, EC 2.6.1.52
   L-Glutamate + 2-Oxo-3-hydroxy-4-phosphobutanoate <=> 2-Oxoglutarate + O-Phospho-4-hydroxy-L-threonine  (cytosol)
   Genes: k141_258_2
   Rhea 16573, 16574; KEGG R05085; MetaNetX MNXR102169

30. 4-Hydroxy-L-threonine synthase, EC 4.2.3.1
   H2O + O-Phospho-4-hydroxy-L-threonine => 4-Hydroxy-L-threonine + Phosphate  (cytosol)
   Genes: k141_55_207
   Rhea 30659, 30660; KEGG R05086; MetaNetX MNXR95024

31. 4-Hydroxy-L-threonine kinase, EC 2.7.1
   4-Hydroxy-L-threonine + ATP => ADP + H+ + O-Phospho-4-hydroxy-L-threonine  (cytosol)
   Genes: k141_229_13
   Rhea 28787, 28788; MetaNetX MNXR95023

32. Pyridoxine 5-phosphate phosphatase, EC 3.1.3.74
   H2O + Pyridoxine 5'-phosphate => Phosphate + Pyridoxine  (cytosol)
   Genes: k141_194_14
   Rhea 25112, 25113; KEGG R01911; MetaNetX MNXR102440

33. Thiazole phosphate synthesis
   ATP + L-Cysteine + 1-deoxy-D-xylulose 5-phosphate + L-Tyrosine => 4-Hydroxy-benzyl alcohol + 4-Methyl-5-(2-phosphoethyl)-thiazole + L-Alanine + AMP + CO2 + H2O + H+ + Diphosphate  (cytosol)
   Genes: k141_188_72 or k141_238_10 or (k141_188_72 and k141_238_10)
   MetaNetX MNXR104858

34. Thiamine-phosphate diphosphorylase, EC 2.5.1.3
   2-Methyl-4-amino-5-hydroxymethylpyrimidine diphosphate + 4-Methyl-5-(2-phosphoethyl)-thiazole + H+ => Diphosphate + Thiamin monophosphate  (cytosol)
   Rhea 22328, 22329; KEGG R03223; MetaNetX MNXR104908

35. Thiamine-phosphate kinase, EC 2.7.4.16
   ATP + Thiamin monophosphate => ADP + Thiamine diphosphate  (cytosol)
   Genes: k141_238_10
   Rhea 15913, 15914; KEGG R00617; MetaNetX MNXR104907

36. Thiamin pyrophosphatase, EC 3.6.1.-, 3.6.1.15
   H2O + Thiamine diphosphate => H+ + Phosphate + Thiamin monophosphate  (cytosol)
   Genes: k141_189_17 or k141_237_24
   Rhea 27998, 27999; KEGG R00615; MetaNetX MNXR104756

37. S-adenosylmethione:2-demthylmenaquinole methyltransferase (menaquinone 8), EC 2.1.1.163
   2-Demethylmenaquinol 8 + S-Adenosyl-L-methionine => S-Adenosyl-L-homocysteine + H+ + Menaquinol 8  (cytosol)
   Rhea 30063, 30064; MetaNetX MNXR95819

38. 1-Deoxy-D-xylulose kinase, EC 2.7.1
   ATP + 1-deoxy-D-xylulose => ADP + 1-deoxy-D-xylulose 5-phosphate + H+  (cytosol)
   Genes: k141_174_5
   Rhea 27990, 27991; MetaNetX MNXR97832

39. Ferrochelatase, EC 4.99.1.1
   Fe2+ + Protoporphyrin => 2 H+ + Protoheme  (cytosol)
   Rhea 22584, 22585; KEGG R00310; MetaNetX MNXR99471

40. R01195
   Reduced ferredoxin + H+ + NADP+ => Oxidized ferredoxin + NADPH  (cytosol)
   Genes: k141_253_3

41. GDP diphosphokinase, EC 2.7.6.5
   ATP + GDP => AMP + H+ + Guanosine 3',5'-bis(diphosphate)  (cytosol)
   Genes: k141_54_14
   Rhea 28098, 28099; MetaNetX MNXR100088

42. Guanosine-3',5'-bis(diphosphate) 3'-diphosphatase, EC 3.1.7.2
   H2O + Guanosine 3',5'-bis(diphosphate) => GDP + Diphosphate  (cytosol)
   Genes: k141_54_14
   Rhea 14253, 14254; KEGG R00336; MetaNetX MNXR103109

43. Glutathione oxidoreductase, EC 1.8.1.7
   Oxidized glutathione + H+ + NADPH <=> 2 Reduced glutathione + NADP+  (cytosol)
   Rhea 11740, 11741; KEGG R00115; MetaNetX MNXR100098

44. Glutathione hydralase (periplasmic), EC 3.4.19.13
   Reduced glutathione + H2O => Cys Gly + L-Glutamate  (periplasm)
   Rhea 28807, 28808; KEGG R00494; MetaNetX MNXR100136

45. GTP cyclohydrolase I, EC 3.5.4.16
   GTP + H2O => 2-Amino-4-hydroxy-6-(erythro-1,2,3-trihydroxypropyl)dihydropteridine triphosphate + Formate + H+  (cytosol)
   Rhea 17473, 17474; KEGG R00424; MetaNetX MNXR100453

46. Dihydroneopterin triphosphate pyrophosphatase, EC 3.6.1.67
   2-Amino-4-hydroxy-6-(erythro-1,2,3-trihydroxypropyl)dihydropteridine triphosphate + H2O => Dihydroneopterin monophosphate + H+ + Diphosphate  (cytosol)
   Genes: k141_188_53 or k141_223_24 or k141_51_8 or k141_77_11
   Rhea 25302, 25303; KEGG R04638; MetaNetX MNXR97680

47. Dihydroneopterin monophosphate dephosphorylase, EC 3.6.1.-
   Dihydroneopterin monophosphate + H2O => Dihydroneopterin + Phosphate  (cytosol)
   Genes: k141_188_53 or k141_223_24 or k141_51_8
   Rhea 25306, 25307; KEGG R04621; MetaNetX MNXR126238

48. Dihydroneopterin aldolase reversible, EC 4.1.2.25
   Dihydroneopterin <=> 6-hydroxymethyl dihydropterin + Glycolaldehyde  (cytosol)
   Genes: k141_223_22
   Rhea 10540, 10541; KEGG R03504; MetaNetX MNXR125603

49. GTP diphosphokinase, EC 2.7.6.5
   ATP + GTP => AMP + Guanosine 3'-diphosphate 5'-triphosphate + H+  (cytosol)
   Genes: k141_54_14
   Rhea 22088, 22089; KEGG R00429; MetaNetX MNXR100457

50. Guanosine 3'-diphosphate 5'-triphosphate 3'-diphosphatase, EC 3.1.7.2
   Guanosine 3'-diphosphate 5'-triphosphate + H2O => GTP + Diphosphate  (cytosol)
   Genes: k141_54_14
   Rhea 33055, 33056; MetaNetX MNXR100094

51. Hydroxymethylpyrimidine kinase (ATP), EC 2.7.1.49
   4-Amino-5-hydroxymethyl-2-methylpyrimidine + ATP => 4-Amino-2-methyl-5-phosphomethylpyrimidine + ADP + H+  (cytosol)
   MetaNetX MNXR143164

52. Phosphomethylpyrimidine kinase, EC 2.7.4.7
   4-Amino-2-methyl-5-phosphomethylpyrimidine + ATP => 2-Methyl-4-amino-5-hydroxymethylpyrimidine diphosphate + ADP  (cytosol)
   MetaNetX MNXR143305

53. 2-Methyl-4-amino-5-hydroxymethylpyrimidine diphosphatase
   2-Methyl-4-amino-5-hydroxymethylpyrimidine diphosphate + H2O => 4-Amino-2-methyl-5-phosphomethylpyrimidine + H+ + Phosphate  (cytosol)
   Genes: k141_189_17
   MetaNetX MNXR142616

54. L threonine kinase, EC 2.7.1.177
   ATP + L-Threonine => ADP + H+ + L-Threonine O-3-phosphate  (cytosol)
   Genes: k141_147_12
   Rhea 33707, 33708; KEGG R06531; MetaNetX MNXR101251

55. L threonine phosphate decarboxylase, EC 4.1.1.81
   H+ + L-Threonine O-3-phosphate => D-1-Aminopropan-2-ol O-phosphate + CO2  (cytosol)
   Genes: k141_113_2 or k141_125_5
   Rhea 11492, 11493; KEGG R06530; MetaNetX MNXR104843

56. NAD diphosphatase, EC 3.6.1.22, 3.6.1.9
   H2O + NAD+ => AMP + 2 H+ + NMN  (cytosol)
   Genes: k141_181_16 or k141_55_123
   Rhea 11800, 11801; KEGG R00103; MetaNetX MNXR101861

57. Nicotinamide-nucleotide adenylyltransferase, EC 2.7.7.1, 2.7.7.18
   ATP + H+ + NMN => NAD+ + Diphosphate  (cytosol)
   Genes: k141_215_30 or k141_237_26
   Rhea 21360, 21361; KEGG R00137; MetaNetX MNXR95841

58. Nicotinamide-nucleotide amidase, EC 3.5.1.42
   H2O + NMN => Ammonium + Nicotinate D-ribonucleotide  (cytosol)
   Genes: k141_238_9
   Rhea 12400, 12401; KEGG R02322; MetaNetX MNXR101969

59. NAD kinase, EC 2.7.1.23
   ATP + NAD+ => ADP + H+ + NADP+  (cytosol)
   Genes: k141_55_40
   Rhea 18629, 18630; KEGG R00104; MetaNetX MNXR101882

60. NAD synthase (nh3), EC 6.3.1.5, 6.3.5.1
   ATP + Deamino-NAD+ + Ammonium => AMP + H+ + NAD+ + Diphosphate  (cytosol)
   Genes: k141_208_28
   Rhea 21188, 21189; KEGG R00189; MetaNetX MNXR101897

61. Nicotinamidase, EC 3.5.1.19
   H2O + Nicotinamide => Nicotinate + Ammonium  (cytosol)
   Genes: k141_196_85
   Rhea 14545, 14546; KEGG R01268; MetaNetX MNXR101977

62. Nicotinic acid mononucleotide pyrophosphorylase, EC 6.3.4.21
   ATP + H2O + Nicotinate + 5-Phospho-alpha-D-ribose 1-diphosphate => ADP + Nicotinate D-ribonucleotide + Phosphate + Diphosphate  (cytosol)
   Genes: k141_114_1
   Rhea 36163, 36164; KEGG R01724; MetaNetX MNXR101909

63. Naphthoate synthase, EC 4.1.3.36
   O-Succinylbenzoyl-CoA => CoA + 1,4-Dihydroxy-2-naphthoate  (cytosol)
   Rhea 15525, 15526; KEGG R04150; MetaNetX MNXR102012

64. Phosphopantothenoylcysteine decarboxylase, EC 4.1.1.36
   N-((R)-4-Phosphopantothenoyl)-L-cysteine + H+ => CO2 + Pantetheine 4'-phosphate  (cytosol)
   Rhea 16793, 16794; KEGG R03269; MetaNetX MNXR103098

65. Pantetheine-phosphate adenylyltransferase, EC 2.7.7.3
   ATP + H+ + Pantetheine 4'-phosphate => Dephospho-CoA + Diphosphate  (cytosol)
   Genes: k141_147_28 or k141_215_30
   Rhea 19801, 19802; KEGG R03035; MetaNetX MNXR95892

66. Dephospho-CoA kinase, EC 2.7.1.24
   ATP + Dephospho-CoA => ADP + CoA + H+  (cytosol)
   Genes: k141_147_28
   Rhea 18245, 18246; KEGG R00130; MetaNetX MNXR97762

67. Riboflavin kinase, EC 2.7.1.26
   ATP + Riboflavin C17H20N4O6 => ADP + FMN C17H19N4O9P + H+  (cytosol)
   Genes: k141_173_19
   Rhea 14357, 14358; KEGG R00549; MetaNetX MNXR103429

68. FMN adenylyltransferase, EC 2.7.7.2
   ATP + FMN C17H19N4O9P + H+ => FAD + Diphosphate  (cytosol)
   Genes: k141_173_19
   Rhea 17237, 17238; KEGG R00161; MetaNetX MNXR95501

69. FMN reductase, EC 1.5.1.-, 1.5.1.38, 1.5.1.39
   FMN C17H19N4O9P + H+ + NADPH => Reduced FMN + NADP+  (cytosol)
   Genes: k141_189_21 or k141_55_10
   Rhea 21624, 21625; KEGG R05706; MetaNetX MNXR99597

70. MNXR18583
   Reduced FMN + NADH + O2 <=> H+ + Barbiturate + 5,6-Dimethylbenzimidazole + D-Erythrose 4-phosphate + H2O + NAD+  (cytosol)

71. Erythrose 4-phosphate dehydrogenase, EC 1.2.1.72
   D-Erythrose 4-phosphate + H2O + NAD+ <=> 4-Phospho-D-erythronate + 2 H+ + NADH  (cytosol)
   Genes: k141_57_2
   Rhea 12056, 12057; KEGG R01825; MetaNetX MNXR97842

72. Erythronate 4-phosphate (4per) dehydrogenase, EC 1.1.1.290
   4-Phospho-D-erythronate + NAD+ <=> H+ + NADH + 2-Oxo-3-hydroxy-4-phosphobutanoate  (cytosol)
   Genes: k141_149_65 or k141_181_4
   Rhea 18829, 18830; KEGG R04210; MetaNetX MNXR102495

73. Thiamine kinase, EC 2.7.1.89
   ATP + Thiamin => ADP + H+ + Thiamin monophosphate  (cytosol)
   Genes: k141_55_101
   MetaNetX MNXR138875

74. Uroporphyrinogen-III synthase, EC 4.2.1.75
   Hydroxymethylbilane => H2O + Uroporphyrinogen III  (cytosol)
   Genes: k141_83_1
   Rhea 18965, 18966; KEGG R03165; MetaNetX MNXR105139

75. Uroporphyrinogen methyltransferase, EC 2.1.1.107
   2 S-Adenosyl-L-methionine + Uroporphyrinogen III => 2 S-Adenosyl-L-homocysteine + Dihydrosirohydrochlorin + H+  (cytosol)
   Genes: k141_83_1
   Rhea 32459, 32460; KEGG R03194; MetaNetX MNXR105137

76. Sirohydrochlorin dehydrogenase (NAD), EC 1.3.1.76
   Dihydrosirohydrochlorin + NAD+ => H+ + NADH + Sirohydrochlorin  (cytosol)
   Genes: k141_83_1
   Rhea 15613, 15614; KEGG R03947; MetaNetX MNXR104373

77. Sirohydrochlorin ferrochelatase, EC 4.99.1.4
   Fe2+ + Sirohydrochlorin => 3 H+ + Siroheme  (cytosol)
   Genes: k141_83_1
   Rhea 24360, 24361; KEGG R02864; MetaNetX MNXR104375

78. Uroporphyrinogen decarboxylase (uroporphyrinogen III), EC 4.1.1.37
   4 H+ + Uroporphyrinogen III => 4 CO2 + Coproporphyrinogen III  (cytosol)
   Genes: k141_187_34
   Rhea 19865, 19866; KEGG R03197; MetaNetX MNXR105140

79. Coproporphyrinogen oxidase (O2 required), EC 1.3.3.3
   Coproporphyrinogen III + 2 H+ + O2 => 2 CO2 + 2 H2O + Protoporphyrinogen IX  (cytosol)
   Genes: k141_143_12 or k141_54_17
   Rhea 18257, 18258; KEGG R03220; MetaNetX MNXR96880

80. Oxygen Independent coproporphyrinogen-III oxidase, EC 1.3.98.3, 1.3.99.22
   2 S-Adenosyl-L-methionine + Coproporphyrinogen III => 2 CO2 + 2 5'-Deoxyadenosine + 2 L-Methionine + Protoporphyrinogen IX  (cytosol)
   Genes: k141_143_12 or k141_54_17
   Rhea 15425, 15426; KEGG R06895; MetaNetX MNXR96881

81. 5'-deoxyadenosine nuclosidase
   5'-Deoxyadenosine + H2O => 5'-deoxyribose + Adenine  (cytosol)
   Genes: k141_33_97
   Rhea 29859, 29860; MetaNetX MNXR95069

82. 3-methyl-2-oxobutanoate hydroxymethyltransferase, EC 2.1.2.11
   3-Methyl-2-oxobutanoate + H2O + 5,10-Methylenetetrahydrofolate => 2-Dehydropantoate + 5,6,7,8-Tetrahydrofolate  (cytosol)
   Rhea 11824, 11825; KEGG R01226; MetaNetX MNXR101702

83. 2-dehydropantoate 2-reductase, EC 1.1.1.169
   2-Dehydropantoate + H+ + NADPH => NADP+ + (R)-Pantoate  (cytosol)
   Genes: k141_177_2 or k141_55_93
   Rhea 16233, 16234; KEGG R02472; MetaNetX MNXR97779

84. Pantothenate synthase, EC 6.3.2.1
   Beta-Alanine + ATP + (R)-Pantoate => AMP + H+ + (R)-Pantothenate + Diphosphate  (cytosol)
   Genes: k141_78_8
   Rhea 10912, 10913; KEGG R02473; MetaNetX MNXR102345

85. Pantothenate kinase, EC 2.7.1.33
   ATP + (R)-Pantothenate => D-4'-Phosphopantothenate + ADP + H+  (cytosol)
   Genes: k141_121_9 or k141_250_11
   Rhea 16373, 16374; KEGG R03018; MetaNetX MNXR103050

86. Quinolinate synthase, EC 2.5.1.72
   Dihydroxyacetone phosphate + Iminoaspartate => 2 H2O + Phosphate + Quinolinate  (cytosol)
   Rhea 25888, 25889; KEGG R04292; MetaNetX MNXR103400

87. Nicotinate-nucleotide diphosphorylase (carboxylating), EC 2.4.2.19
   2 H+ + 5-Phospho-alpha-D-ribose 1-diphosphate + Quinolinate => CO2 + Nicotinate D-ribonucleotide + Diphosphate  (cytosol)
   Rhea 12733, 12734; KEGG R03348; MetaNetX MNXR101980